Butanoate metabolism in Lactobacillus sp. UMNPBX5
Subsystem of Lactobacillus sp. UMNPBX5 (Tjmoutinho/Lactobacillus), a genome-scale metabolic model of Lactobacillus sp. UMNPBX5. It holds 3 reactions and 2 genes.
The model file names no subsystems; reactions are grouped by the subsystem or pathway that their identifiers have in BiGG, VMH, KEGG or MetaCyc, so a group may be only a fragment of its pathway.

1. (R,R)-Butane-2,3-diol:NAD+ oxidoreductase (rxn02112_c), EC 1.1.1.4
   NAD + BDOH ⇌ NADH + H+ + ACTN  (cytosol)
   Genes: 2042042_._3_._peg_._237

2. (R)-Acetoin racemase (rxn02115_c), EC 5.1.2.4
   ACTN ⇌ (S)-Acetoin  (cytosol)
   Genes: 2042042_._3_._peg_._34

3. Acetoin:NAD+ oxidoreductase (rxn01685_c), EC 1.1.1.-, 1.1.1.304, 1.1.1.5
   NAD + ACTN ⇌ NADH + H+ + DTYL  (cytosol)
   Genes: 2042042_._3_._peg_._237

Genes: 2042042_._3_._peg_._237, 2042042_._3_._peg_._34